Pathway: Metabolic pathways - Gemmatirosa kalamazoonensis (part 2 of 8)
KEGG pathway gba01100
Organism: Gemmatirosa kalamazoonensis (Prokaryotes > Bacteria > Gemmatimonadota > Gemmatirosa)
Derived from the reference map by orthology, which does not show that the pathway is active here.

## Heme biosynthesis, bacteria, glutamyl-tRNA => coproporphyrin III => heme (module M00926, complete in this genome)
Step 4: Porphobilinogen <=> Hydroxymethylbilane. 4 Porphobilinogen + H2O <=> Hydroxymethylbilane + 4 Ammonia (R00084, EC 2.5.1.61). Catalysed by hydroxymethylbilane synthase: J421_4276.
Step 5: Hydroxymethylbilane <=> Uroporphyrinogen III. Hydroxymethylbilane <=> Uroporphyrinogen III + H2O (R03165, EC 4.2.1.75). Catalysed by uroporphyrinogen-III synthase: J421_4275.
Step 6: Uroporphyrinogen III <=> Coproporphyrinogen III. Uroporphyrinogen III <=> Coproporphyrinogen III + 4 CO2 (R03197, EC 4.1.1.37). Catalysed by uroporphyrinogen decarboxylase: J421_4278.
Step 7: Coproporphyrinogen III <=> Coproporphyrin III. Coproporphyrinogen III + 3 Oxygen <=> Coproporphyrin III + 3 Hydrogen peroxide (R04178, EC 1.3.3.15). Catalysed by protoporphyrinogen/coproporphyrinogen III oxidase: J421_4280.
Step 8: Coproporphyrin III <=> Fe-coproporphyrin III. Fe-coproporphyrin III + 2 H+ <=> Coproporphyrin III + Fe2+ (R11329, EC 4.99.1.9). Catalysed by protoporphyrin/coproporphyrin ferrochelatase: J421_4277.
Step 9: Fe-coproporphyrin III <=> Heme. Fe-coproporphyrin III + 2 Hydrogen peroxide <=> Heme + 2 CO2 + 4 H2O (R11522, EC 1.3.98.5). Catalysed by hydrogen peroxide-dependent heme synthase: J421_3680.

## Lysine biosynthesis, DAP aminotransferase pathway, aspartate => lysine (module M00527, complete in this genome)
Step 1: L-Aspartate <=> 4-Phospho-L-aspartate. Reaction R00480 (J421_3426, J421_1592, J421_4949), as in step 1 of module M00017.
Step 2: 4-Phospho-L-aspartate <=> L-Aspartate 4-semialdehyde. Reaction R02291 (J421_3427), as in step 2 of module M00017.
Step 3: L-Aspartate 4-semialdehyde <=> (2S,4S)-4-Hydroxy-2,3,4,5-tetrahydrodipicolinate. L-Aspartate 4-semialdehyde + Pyruvate <=> (2S,4S)-4-Hydroxy-2,3,4,5-tetrahydrodipicolinate + H2O (R10147, EC 4.3.3.7). Catalysed by 4-hydroxy-tetrahydrodipicolinate synthase: J421_3424.
Step 4: (2S,4S)-4-Hydroxy-2,3,4,5-tetrahydrodipicolinate <=> 2,3,4,5-Tetrahydrodipicolinate. 2,3,4,5-Tetrahydrodipicolinate + NAD+ + H2O <=> (2S,4S)-4-Hydroxy-2,3,4,5-tetrahydrodipicolinate + NADH + H+ (R04198, EC 1.17.1.8). Catalysed by 4-hydroxy-tetrahydrodipicolinate reductase: J421_3425. Alternatively: 2,3,4,5-Tetrahydrodipicolinate + NADP+ + H2O <=> (2S,4S)-4-Hydroxy-2,3,4,5-tetrahydrodipicolinate + NADPH + H+ (R04199, EC 1.17.1.8). Catalysed by 4-hydroxy-tetrahydrodipicolinate reductase: J421_3425.
Step 5: 2,3,4,5-Tetrahydrodipicolinate <=> LL-2,6-Diaminoheptanedioate. LL-2,6-Diaminoheptanedioate + 2-Oxoglutarate <=> 2,3,4,5-Tetrahydrodipicolinate + L-Glutamate + H2O (R07613, EC 2.6.1.83). Catalysed by LL-diaminopimelate aminotransferase: J421_2865, J421_3701.
Step 6: LL-2,6-Diaminoheptanedioate <=> meso-2,6-Diaminoheptanedioate (R02735, EC 5.1.1.7). Catalysed by diaminopimelate epimerase: J421_3244.
Step 7: meso-2,6-Diaminoheptanedioate <=> L-Lysine. meso-2,6-Diaminoheptanedioate <=> L-Lysine + CO2 (R00451, EC 4.1.1.20). Catalysed by diaminopimelate decarboxylase: J421_3389.

## Gluconeogenesis, oxaloacetate => fructose-6P (module M00003, complete in this genome)
Step 1: Oxaloacetate <=> Phosphoenolpyruvate. ATP + Oxaloacetate <=> ADP + Phosphoenolpyruvate + CO2 (R00341, EC 4.1.1.49). Catalysed by phosphoenolpyruvate carboxykinase (ATP): J421_3772.
Step 2: Phosphoenolpyruvate <=> 2-Phospho-D-glycerate. Reaction R00658 (J421_3011), as in step 9 of module M00001.
Step 3: 2-Phospho-D-glycerate <=> 3-Phospho-D-glycerate. Reaction R01518 (J421_5294, J421_3922), as in step 8 of module M00001.
Step 4: 3-Phospho-D-glycerate <=> 3-Phospho-D-glyceroyl phosphate. Reaction R01512 (J421_3309), as in step 7 of module M00001.
Step 5: 3-Phospho-D-glyceroyl phosphate <=> D-Glyceraldehyde 3-phosphate. Reaction R01061 (J421_3310), as in step 6 of module M00001.
Step 6: D-Glyceraldehyde 3-phosphate <=> Glycerone phosphate. Reaction R01015 (J421_3308), as in step 5 of module M00001.
Step 7: Glycerone phosphate + D-Glyceraldehyde 3-phosphate <=> D-Fructose 1,6-bisphosphate. Reaction R01068 (J421_2874), as in step 4 of module M00001.
Step 8: D-Fructose 1,6-bisphosphate <=> D-Fructose 6-phosphate. D-Fructose 1,6-bisphosphate + H2O <=> D-Fructose 6-phosphate + Orthophosphate (R00762, EC 3.1.3.11). Catalysed by fructose-1,6-bisphosphatase I: J421_3106.

## Siroheme biosynthesis, glutamyl-tRNA => siroheme (module M00846, complete in this genome)
Step 1: L-Glutamyl-tRNA(Glu) <=> (S)-4-Amino-5-oxopentanoate. Reaction R04109 (J421_4279), as in step 1 of module M00926.
Step 2: (S)-4-Amino-5-oxopentanoate <=> 5-Aminolevulinate. Reaction R02272 (J421_3634, J421_4273), as in step 2 of module M00926.
Step 3: 5-Aminolevulinate <=> Porphobilinogen. Reaction R00036 (J421_4274), as in step 3 of module M00926.
Step 4: Porphobilinogen <=> Hydroxymethylbilane. Reaction R00084 (J421_4276), as in step 4 of module M00926.
Step 5: Hydroxymethylbilane <=> Uroporphyrinogen III. Reaction R03165 (J421_4275), as in step 5 of module M00926.
Step 6: Uroporphyrinogen III <=> Precorrin 2. 2 S-Adenosyl-L-methionine + Uroporphyrinogen III <=> 2 S-Adenosyl-L-homocysteine + Precorrin 2 (R03194, EC 2.1.1.107). Catalysed by uroporphyrin-III C-methyltransferase / precorrin-2 dehydrogenase / sirohydrochlorin ferrochelatase: J421_1103.
Step 7: Precorrin 2 <=> Sirohydrochlorin. Precorrin 2 + NAD+ <=> Sirohydrochlorin + NADH + H+ (R03947, EC 1.3.1.76). Catalysed by uroporphyrin-III C-methyltransferase / precorrin-2 dehydrogenase / sirohydrochlorin ferrochelatase: J421_1103.
Step 8: Sirohydrochlorin <=> Siroheme. Siroheme + 2 H+ <=> Fe2+ + Sirohydrochlorin (R02864, EC 4.99.1.4). Catalysed by uroporphyrin-III C-methyltransferase / precorrin-2 dehydrogenase / sirohydrochlorin ferrochelatase: J421_1103.

## PreQ1 biosynthesis, GTP => 7-Aminomethyl-7-deazaguanine (module M00988, complete in this genome)
Step 1: GTP <=> Formamidopyrimidine nucleoside triphosphate. GTP + H2O <=> Formamidopyrimidine nucleoside triphosphate (R00428, EC 3.5.4.16). Catalysed by GTP cyclohydrolase IA: J421_2704, J421_5668.
Step 2: Formamidopyrimidine nucleoside triphosphate <=> 2,5-Diaminopyrimidine nucleoside triphosphate. Formamidopyrimidine nucleoside triphosphate + H2O <=> 2,5-Diaminopyrimidine nucleoside triphosphate + Formate (R05046, EC 3.5.4.16). Catalysed by GTP cyclohydrolase IA: J421_2704, J421_5668.
Step 3: 2,5-Diaminopyrimidine nucleoside triphosphate <=> 2,5-Diamino-6-(5'-triphosphoryl-3',4'-trihydroxy-2'-oxopentyl)-amino-4-oxopyrimidine (R05048, EC 3.5.4.16). Catalysed by GTP cyclohydrolase IA: J421_2704, J421_5668.
Step 4: 2,5-Diamino-6-(5'-triphosphoryl-3',4'-trihydroxy-2'-oxopentyl)-amino-4-oxopyrimidine <=> 7,8-Dihydroneopterin 3'-triphosphate. 7,8-Dihydroneopterin 3'-triphosphate + H2O <=> 2,5-Diamino-6-(5'-triphosphoryl-3',4'-trihydroxy-2'-oxopentyl)-amino-4-oxopyrimidine (R04639, EC 3.5.4.16). Catalysed by GTP cyclohydrolase IA: J421_2704, J421_5668.
Step 5: 7,8-Dihydroneopterin 3'-triphosphate <=> 6-Carboxy-5,6,7,8-tetrahydropterin. 7,8-Dihydroneopterin 3'-triphosphate + H2O <=> 6-Carboxy-5,6,7,8-tetrahydropterin + Acetaldehyde + Triphosphate (R09959, EC 4.1.2.50). Catalysed by 6-pyruvoyltetrahydropterin/6-carboxytetrahydropterin synthase: J421_1597, J421_2703, J421_3925.
Step 6: 6-Carboxy-5,6,7,8-tetrahydropterin <=> 7-Carboxy-7-carbaguanine. 6-Carboxy-5,6,7,8-tetrahydropterin <=> 7-Carboxy-7-carbaguanine + Ammonia (R10002, EC 4.3.99.3). Catalysed by 7-carboxy-7-deazaguanine synthase: J421_4249.
Step 7: 7-Carboxy-7-carbaguanine <=> 7-Cyano-7-carbaguanine. 2 ATP + Ammonia + 7-Carboxy-7-carbaguanine <=> 2 AMP + 2 Diphosphate + 7-Cyano-7-carbaguanine (R09978, EC 6.3.4.20). Catalysed by 7-cyano-7-deazaguanine synthase: J421_4248.
Step 8: 7-Cyano-7-carbaguanine <=> 7-Aminomethyl-7-carbaguanine. 7-Aminomethyl-7-carbaguanine + 2 NADP+ <=> 7-Cyano-7-carbaguanine + 2 NADPH + 2 H+ (R07605, EC 1.7.1.13). Catalysed by 7-cyano-7-deazaguanine reductase: J421_0893.

## Tryptophan biosynthesis, chorismate => tryptophan (module M00023, complete in this genome)
Step 1: Chorismate <=> Anthranilate. Chorismate + Ammonia <=> Anthranilate + Pyruvate + H2O (R00985, EC 4.1.3.27). Catalysed by anthranilate synthase component I: J421_3867; anthranilate synthase component II: J421_3261. Alternatively: Chorismate + L-Glutamine <=> Anthranilate + Pyruvate + L-Glutamate (R00986, EC 4.1.3.27). Catalysed by anthranilate synthase component I: J421_3867; anthranilate synthase component II: J421_3261.
Step 2: Anthranilate <=> N-(5-Phospho-D-ribosyl)anthranilate. N-(5-Phospho-D-ribosyl)anthranilate + Diphosphate <=> Anthranilate + 5-Phospho-alpha-D-ribose 1-diphosphate (R01073, EC 2.4.2.18). Catalysed by anthranilate phosphoribosyltransferase: J421_3367.
Step 3: N-(5-Phospho-D-ribosyl)anthranilate <=> 1-(2-Carboxyphenylamino)-1-deoxy-D-ribulose 5-phosphate (R03509, EC 5.3.1.24). Catalysed by phosphoribosylanthranilate isomerase: J421_3364, J421_4415.
Step 4: 1-(2-Carboxyphenylamino)-1-deoxy-D-ribulose 5-phosphate <=> Indoleglycerol phosphate. 1-(2-Carboxyphenylamino)-1-deoxy-D-ribulose 5-phosphate <=> Indoleglycerol phosphate + CO2 + H2O (R03508, EC 4.1.1.48). Catalysed by indole-3-glycerol phosphate synthase: J421_3365.
Step 5: Indoleglycerol phosphate <=> L-Tryptophan. L-Serine + Indoleglycerol phosphate <=> L-Tryptophan + D-Glyceraldehyde 3-phosphate + H2O (R02722, EC 4.2.1.20). Catalysed by tryptophan synthase alpha chain: J421_3362; tryptophan synthase beta chain: J421_3363.

## Ornithine biosynthesis, glutamate => ornithine (module M00028, complete in this genome)
Step 1: L-Glutamate <=> N-Acetyl-L-glutamate. Acetyl-CoA + L-Glutamate <=> CoA + N-Acetyl-L-glutamate (R00259, EC 2.3.1.1). Catalysed by amino-acid N-acetyltransferase: J421_1041, J421_1331; glutamate N-acetyltransferase / amino-acid N-acetyltransferase: J421_2214.
Step 2: N-Acetyl-L-glutamate <=> N-Acetyl-L-glutamate 5-phosphate. ATP + N-Acetyl-L-glutamate <=> ADP + N-Acetyl-L-glutamate 5-phosphate (R02649, EC 2.7.2.8). Catalysed by acetylglutamate kinase: J421_1329.
Step 3: N-Acetyl-L-glutamate 5-phosphate <=> N-Acetyl-L-glutamate 5-semialdehyde. N-Acetyl-L-glutamate 5-semialdehyde + Orthophosphate + NADP+ <=> N-Acetyl-L-glutamate 5-phosphate + NADPH + H+ (R03443, EC 1.2.1.38). Catalysed by N-acetyl-gamma-glutamyl-phosphate reductase: J421_1328.
Step 4: N-Acetyl-L-glutamate 5-semialdehyde <=> N-Acetylornithine. N-Acetylornithine + 2-Oxoglutarate <=> N-Acetyl-L-glutamate 5-semialdehyde + L-Glutamate (R02283, EC 2.6.1.11). Catalysed by acetylornithine/N-succinyldiaminopimelate aminotransferase: J421_1330.
Step 5: N-Acetylornithine <=> L-Ornithine. N-Acetylornithine + H2O <=> Acetate + L-Ornithine (R00669, EC 3.5.1.16). Catalysed by acetylornithine deacetylase: J421_2374, J421_3428. Alternatively: N-Acetylornithine + L-Glutamate <=> L-Ornithine + N-Acetyl-L-glutamate (R02282, EC 2.3.1.35). Catalysed by glutamate N-acetyltransferase / amino-acid N-acetyltransferase: J421_2214.

## Lycopene biosynthesis, geranylgeranyl-PP => lycopene (module M00097, complete in this genome)
Step 1: Geranylgeranyl diphosphate <=> Prephytoene diphosphate. 2 Geranylgeranyl diphosphate <=> Diphosphate + Prephytoene diphosphate (R02065, EC 2.5.1.32). Catalysed by 15-cis-phytoene synthase: J421_1840.
Step 2: Prephytoene diphosphate <=> 15-cis-Phytoene. Prephytoene diphosphate <=> Diphosphate + 15-cis-Phytoene (R04218, EC 2.5.1.32). Catalysed by 15-cis-phytoene synthase: J421_1840.
Step 3: 15-cis-Phytoene <=> 15,9'-dicis-Phytofluene. Reaction R09653. No gene is listed for this step.
Step 4: 15,9'-dicis-Phytofluene <=> 9,15,9'-tricis-zeta-Carotene. Reaction R09654. No gene is listed for this step.
Step 5: 9,15,9'-tricis-zeta-Carotene <=> 9,9'-dicis-zeta-Carotene. Reaction R09655. No gene is listed for this step.
Step 6: 9,9'-dicis-zeta-Carotene <=> 7,9,9'-tricis-Neurosporene. Reaction R09656. No gene is listed for this step.
Step 7: 7,9,9'-tricis-Neurosporene <=> 7,9,7',9'-tetracis-Lycopene. Reaction R09658. No gene is listed for this step.
Step 8: 7,9,7',9'-tetracis-Lycopene <=> Lycopene. Reaction R07512. No gene is listed for this step.
Step 9: From the product of step 2: 15-cis-Phytoene <=> all-trans-Phytofluene. 15-cis-Phytoene + Acceptor <=> all-trans-Phytofluene + Reduced acceptor (R09692, EC 1.3.99.28, 1.3.99.29, 1.3.99.31). Catalysed by phytoene desaturase: J421_1843.
Step 10: all-trans-Phytofluene <=> all-trans-zeta-Carotene. all-trans-Phytofluene + Acceptor <=> all-trans-zeta-Carotene + Reduced acceptor (R04787, EC 1.3.99.28, 1.3.99.29, 1.3.99.31). Catalysed by phytoene desaturase: J421_1843.
Step 11: all-trans-zeta-Carotene <=> all-trans-Neurosporene. all-trans-zeta-Carotene + Reduced acceptor + Oxygen <=> all-trans-Neurosporene + 2 H2O + Acceptor (R04798, EC 1.3.99.26, 1.3.99.28, 1.3.99.31). Catalysed by phytoene desaturase: J421_1843.
Step 12: all-trans-Neurosporene <=> Lycopene. all-trans-Neurosporene + Reduced acceptor + Oxygen <=> Lycopene + Acceptor + 2 H2O (R04800, EC 1.3.99.26, 1.3.99.31). Catalysed by phytoene desaturase: J421_1843.

## Adenine ribonucleotide degradation, AMP => Urate (module M00958, complete in this genome)
Step 1: AMP <=> IMP. Reaction R00181. No gene is listed for this step.
Step 2: IMP <=> Inosine. IMP + H2O <=> Inosine + Orthophosphate (R01126, EC 3.1.3.5). Catalysed by 5'-nucleotidase: J421_3838; 5'/3'-nucleotidase: J421_3239.
Step 3: From the substrate of step 1: AMP <=> Adenosine. AMP + H2O <=> Adenosine + Orthophosphate (R00183, EC 3.1.3.5). Catalysed by 5'-nucleotidase: J421_3838; 5'/3'-nucleotidase: J421_3239.
Step 4: Adenosine <=> Inosine. Adenosine + H2O <=> Inosine + Ammonia (R01560, EC 3.5.4.4). Catalysed by adenosine deaminase: J421_3836; purine-nucleoside/S-methyl-5'-thioadenosine phosphorylase / adenosine deaminase: J421_3184.
Step 5: Inosine <=> Hypoxanthine. Inosine + Orthophosphate <=> Hypoxanthine + alpha-D-Ribose 1-phosphate (R01863, EC 2.4.2.1). Catalysed by purine-nucleoside phosphorylase: J421_3835; purine-nucleoside/S-methyl-5'-thioadenosine phosphorylase / adenosine deaminase: J421_3184.
Step 6: Hypoxanthine <=> Xanthine. Hypoxanthine + NAD+ + H2O <=> Xanthine + NADH + H+ (R01768, EC 1.17.1.4). Catalysed by xanthine dehydrogenase YagR molybdenum-binding subunit: J421_1648; xanthine dehydrogenase YagS FAD-binding subunit: J421_1649; xanthine dehydrogenase small subunit: J421_2140; xanthine dehydrogenase YagT iron-sulfur-binding subunit: J421_1650.
Step 7: Xanthine <=> Urate. Xanthine + NAD+ + H2O <=> Urate + NADH + H+ (R02103, EC 1.17.1.4). Catalysed by xanthine dehydrogenase YagR molybdenum-binding subunit: J421_1648; xanthine dehydrogenase YagS FAD-binding subunit: J421_1649; xanthine dehydrogenase small subunit: J421_2140; xanthine dehydrogenase YagT iron-sulfur-binding subunit: J421_1650.

## Guanine ribonucleotide biosynthesis, IMP => GDP,GTP (module M00050, complete in this genome)
Step 1: IMP <=> Xanthosine 5'-phosphate. IMP + NAD+ + H2O <=> Xanthosine 5'-phosphate + NADH + H+ (R01130, EC 1.1.1.205). Catalysed by IMP dehydrogenase: J421_3918.
Step 2: Xanthosine 5'-phosphate <=> GMP. ATP + Xanthosine 5'-phosphate + Ammonia <=> AMP + Diphosphate + GMP (R01230, EC 6.3.5.2). Catalysed by GMP synthase (glutamine-hydrolysing): J421_3387. Alternatively: ATP + Xanthosine 5'-phosphate + L-Glutamine + H2O <=> AMP + Diphosphate + GMP + L-Glutamate (R01231, EC 6.3.5.2). Catalysed by GMP synthase (glutamine-hydrolysing): J421_3387.
Step 3: GMP <=> GDP. ATP + GMP <=> ADP + GDP (R00332, EC 2.7.4.8). Catalysed by guanylate kinase: J421_3321.
Step 4: GDP <=> GTP. ATP + GDP <=> ADP + GTP (R00330, EC 2.7.4.6). Catalysed by nucleoside-diphosphate kinase: J421_3276.

## Pyrimidine ribonucleotide biosynthesis, UMP => UDP/UTP,CDP/CTP (module M00052, complete in this genome)
Step 1: UMP <=> UDP. ATP + UMP <=> ADP + UDP (R00158, EC 2.7.4.22). Catalysed by uridylate kinase: J421_3410.
Step 2: UDP <=> UTP. ATP + UDP <=> ADP + UTP (R00156, EC 2.7.4.6). Catalysed by nucleoside-diphosphate kinase: J421_3276.
Step 3: UTP <=> CTP. ATP + UTP + Ammonia <=> ADP + Orthophosphate + CTP (R00571, EC 6.3.4.2). Catalysed by CTP synthase: J421_3257. Alternatively: ATP + UTP + L-Glutamine + H2O <=> ADP + Orthophosphate + CTP + L-Glutamate (R00573, EC 6.3.4.2). Catalysed by CTP synthase: J421_3257.
Step 4: CTP <=> CDP. ATP + CDP <=> ADP + CTP (R00570, EC 2.7.4.6). Catalysed by nucleoside-diphosphate kinase: J421_3276.

## Citrate cycle, first carbon oxidation, oxaloacetate => 2-oxoglutarate (module M00010, complete in this genome)
Step 1: Oxaloacetate + Acetyl-CoA <=> Citrate. Citrate + CoA <=> Acetyl-CoA + H2O + Oxaloacetate (R00351, EC 2.3.3.1). Catalysed by citrate synthase: J421_0671, J421_0672, J421_2504.
Step 2: Citrate <=> Isocitrate. Citrate <=> cis-Aconitate + H2O (R01325, EC 4.2.1.3). Catalysed by aconitate hydratase A / 2-methylisocitrate dehydratase: J421_4230. Then: Isocitrate <=> cis-Aconitate + H2O (R01900, EC 4.2.1.3). Catalysed by aconitate hydratase A / 2-methylisocitrate dehydratase: J421_4230. Alternatively: Citrate <=> Isocitrate (R01324, EC 4.2.1.3). Catalysed by aconitate hydratase A / 2-methylisocitrate dehydratase: J421_4230.
Step 3: Isocitrate <=> 2-Oxoglutarate. Isocitrate + NAD+ <=> 2-Oxoglutarate + CO2 + NADH + H+ (R00709, EC 1.1.1.41). Catalysed by isocitrate dehydrogenase (NAD+): J421_3937.

## NAD biosynthesis, aspartate => quinolinate => NAD (module M00115, complete in this genome)
Step 1: L-Aspartate <=> Iminoaspartate. L-Aspartate + Oxygen <=> Iminoaspartate + Hydrogen peroxide (R00481, EC 1.4.3.16). Catalysed by L-aspartate oxidase: J421_2321.
Step 2: Iminoaspartate <=> Quinolinate. Quinolinate + 2 H2O + Orthophosphate <=> Iminoaspartate + Glycerone phosphate (R04292, EC 2.5.1.72). Catalysed by quinolinate synthase: J421_2322.
Step 3: Quinolinate <=> Nicotinate D-ribonucleotide. Nicotinate D-ribonucleotide + Diphosphate + CO2 <=> Quinolinate + 5-Phospho-alpha-D-ribose 1-diphosphate (R03348, EC 2.4.2.19). Catalysed by nicotinate-nucleotide pyrophosphorylase (carboxylating): J421_2323.
Step 4: Nicotinate D-ribonucleotide <=> Deamino-NAD+. ATP + Nicotinate D-ribonucleotide <=> Diphosphate + Deamino-NAD+ (R03005, EC 2.7.7.18). Catalysed by nicotinate-nucleotide adenylyltransferase: J421_3567.
Step 5: Deamino-NAD+ <=> NAD+. ATP + Deamino-NAD+ + L-Glutamine + H2O <=> AMP + Diphosphate + NAD+ + L-Glutamate (R00257, EC 6.3.5.1). Catalysed by NAD+ synthase (glutamine-hydrolysing): J421_4453.

## Coenzyme A biosynthesis, pantothenate => CoA (module M00120, complete in this genome)
Step 1: Pantothenate <=> D-4'-Phosphopantothenate. ATP + Pantothenate <=> ADP + D-4'-Phosphopantothenate (R03018, EC 2.7.1.33). Catalysed by type I pantothenate kinase: J421_4231.
Step 2: D-4'-Phosphopantothenate <=> (R)-4'-Phosphopantothenoyl-L-cysteine. CTP + D-4'-Phosphopantothenate + L-Cysteine <=> CMP + Diphosphate + (R)-4'-Phosphopantothenoyl-L-cysteine (R04231, EC 6.3.2.5). Catalysed by phosphopantothenoylcysteine decarboxylase / phosphopantothenate---cysteine ligase: J421_3319.
Step 3: (R)-4'-Phosphopantothenoyl-L-cysteine <=> Pantetheine 4'-phosphate. (R)-4'-Phosphopantothenoyl-L-cysteine <=> Pantetheine 4'-phosphate + CO2 (R03269, EC 4.1.1.36). Catalysed by phosphopantothenoylcysteine decarboxylase / phosphopantothenate---cysteine ligase: J421_3319.
Step 4: Pantetheine 4'-phosphate <=> Dephospho-CoA. ATP + Pantetheine 4'-phosphate <=> Diphosphate + Dephospho-CoA (R03035, EC 2.7.7.3). Catalysed by pantetheine-phosphate adenylyltransferase: J421_3457.
Step 5: Dephospho-CoA <=> CoA. ATP + Dephospho-CoA <=> ADP + CoA (R00130, EC 2.7.1.24). Catalysed by dephospho-CoA kinase: J421_2687.

## Biotin biosynthesis, pimeloyl-ACP/CoA => biotin (module M00123, complete in this genome)
Step 1: Pimeloyl-[acyl-carrier protein] <=> 8-Amino-7-oxononanoate. Pimeloyl-[acyl-carrier protein] + L-Alanine <=> 8-Amino-7-oxononanoate + Acyl-carrier protein + CO2 (R10124, EC 2.3.1.47). Catalysed by 8-amino-7-oxononanoate synthase: J421_4488.
Step 2: New starting compound: Pimeloyl-CoA <=> 8-Amino-7-oxononanoate. Pimeloyl-CoA + L-Alanine <=> 8-Amino-7-oxononanoate + CoA + CO2 (R03210, EC 2.3.1.47). Catalysed by 8-amino-7-oxononanoate synthase: J421_4488.
Step 3: 8-Amino-7-oxononanoate <=> 7,8-Diaminononanoate. S-Adenosyl-L-methionine + 8-Amino-7-oxononanoate <=> S-Adenosyl-4-methylthio-2-oxobutanoate + 7,8-Diaminononanoate (R03231, EC 2.6.1.62). Catalysed by adenosylmethionine---8-amino-7-oxononanoate aminotransferase: J421_4489.
Step 4: 7,8-Diaminononanoate <=> Dethiobiotin. ATP + 7,8-Diaminononanoate + CO2 <=> ADP + Orthophosphate + Dethiobiotin (R03182, EC 6.3.3.3). Catalysed by dethiobiotin synthetase: J421_4490.
Step 5: Dethiobiotin <=> Biotin. Dethiobiotin + Sulfur donor + 2 S-Adenosyl-L-methionine + 2 e- + 2 H+ <=> Biotin + 2 L-Methionine + 2 5'-Deoxyadenosine (R01078, EC 2.8.1.6). Catalysed by biotin synthase: J421_4491.

## Galactonate degradation, De Ley-Doudoroff pathway, galactonate => glycerate-3P (module M00552, complete in this genome)
Step 1: D-Galactonate <=> 2-Dehydro-3-deoxy-D-galactonate. D-Galactonate <=> 2-Dehydro-3-deoxy-D-galactonate + H2O (R03033, EC 4.2.1.6). Catalysed by galactonate dehydratase: J421_4308.
Step 2: 2-Dehydro-3-deoxy-D-galactonate <=> 2-Dehydro-3-deoxy-6-phospho-D-galactonate. ATP + 2-Dehydro-3-deoxy-D-galactonate <=> ADP + 2-Dehydro-3-deoxy-6-phospho-D-galactonate (R03387, EC 2.7.1.58). Catalysed by 2-dehydro-3-deoxygalactonokinase: J421_4306.
Step 3: 2-Dehydro-3-deoxy-6-phospho-D-galactonate <=> D-Glyceraldehyde 3-phosphate. 2-Dehydro-3-deoxy-6-phospho-D-galactonate <=> Pyruvate + D-Glyceraldehyde 3-phosphate (R01064, EC 4.1.2.21). Catalysed by 2-dehydro-3-deoxyphosphogalactonate aldolase: J421_4307.
Step 4: D-Glyceraldehyde 3-phosphate <=> 3-Phospho-D-glyceroyl phosphate. Reaction R01061 (J421_3310), as in step 6 of module M00001.
Step 5: 3-Phospho-D-glyceroyl phosphate <=> 3-Phospho-D-glycerate. Reaction R01512 (J421_3309), as in step 7 of module M00001.

## Galacturonate degradation, bacteria, galacturonate => pyruvate + glyceraldehyde-3P (module M00631, complete in this genome)
Step 1: D-Galacturonate <=> D-Tagaturonate (R01983, EC 5.3.1.12). Catalysed by glucuronate isomerase: J421_0381, J421_5617.
Step 2: D-Tagaturonate <=> D-Altronate. D-Altronate + NAD+ <=> D-Tagaturonate + NADH + H+ (R02555, EC 1.1.1.58). Catalysed by tagaturonate reductase: J421_0378.
Step 3: D-Altronate <=> 2-Dehydro-3-deoxy-D-gluconate. D-Altronate <=> 2-Dehydro-3-deoxy-D-gluconate + H2O (R01540, EC 4.2.1.7). Catalysed by altronate hydrolase: J421_0379.
Step 4: 2-Dehydro-3-deoxy-D-gluconate <=> 2-Dehydro-3-deoxy-6-phospho-D-gluconate. ATP + 2-Dehydro-3-deoxy-D-gluconate <=> ADP + 2-Dehydro-3-deoxy-6-phospho-D-gluconate (R01541, EC 2.7.1.45). Catalysed by 2-dehydro-3-deoxygluconokinase: J421_0376.
Step 5: 2-Dehydro-3-deoxy-6-phospho-D-gluconate <=> Pyruvate + D-Glyceraldehyde 3-phosphate. 2-Dehydro-3-deoxy-6-phospho-D-gluconate <=> D-Glyceraldehyde 3-phosphate + Pyruvate (R05605, EC 4.1.2.14). Catalysed by 2-dehydro-3-deoxyphosphogluconate aldolase / (4S)-4-hydroxy-2-oxoglutarate aldolase: J421_0377.

## Adenine ribonucleotide biosynthesis, IMP => ADP,ATP (module M00049, complete in this genome)
Step 1: IMP <=> N6-(1,2-Dicarboxyethyl)-AMP. GTP + IMP + L-Aspartate <=> GDP + Orthophosphate + N6-(1,2-Dicarboxyethyl)-AMP (R01135, EC 6.3.4.4). Catalysed by adenylosuccinate synthase: J421_2807.
Step 2: N6-(1,2-Dicarboxyethyl)-AMP <=> AMP. N6-(1,2-Dicarboxyethyl)-AMP <=> Fumarate + AMP (R01083, EC 4.3.2.2). Catalysed by adenylosuccinate lyase: J421_3373.
Step 3: AMP <=> ADP. ATP + AMP <=> 2 ADP (R00127, EC 2.7.4.3). Catalysed by adenylate kinase: J421_2795.
Step 4: ADP <=> ATP. ATP + NDP <=> ADP + Nucleoside triphosphate (R00331, EC 2.7.4.6). Catalysed by nucleoside-diphosphate kinase: J421_3276.

## Histidine degradation, histidine => N-formiminoglutamate => glutamate (module M00045, complete in this genome)
Step 1: L-Histidine <=> Urocanate. L-Histidine <=> Urocanate + Ammonia (R01168, EC 4.3.1.3). Catalysed by histidine ammonia-lyase: J421_3546.
Step 2: Urocanate <=> 4-Imidazolone-5-propanoate. 4-Imidazolone-5-propanoate <=> Urocanate + H2O (R02914, EC 4.2.1.49). Catalysed by urocanate hydratase: J421_3545.
Step 3: 4-Imidazolone-5-propanoate <=> N-Formimino-L-glutamate. 4-Imidazolone-5-propanoate + H2O <=> N-Formimino-L-glutamate (R02288, EC 3.5.2.7). Catalysed by imidazolonepropionase: J421_3543.
Step 4: N-Formimino-L-glutamate <=> N-Formyl-L-glutamate. Reaction R02286. No gene is listed for this step.
Step 5: N-Formyl-L-glutamate <=> L-Glutamate. Reaction R00525. No gene is listed for this step.
Alternative to steps 4-5: N-Formimino-L-glutamate <=> L-Glutamate. 5-Formiminotetrahydrofolate + L-Glutamate <=> Tetrahydrofolate + N-Formimino-L-glutamate (R02287, EC 2.1.2.5). Catalysed by glutamate formiminotransferase / formiminotetrahydrofolate cyclodeaminase: J421_2797.

## Assimilatory sulfate reduction, sulfate => H2S (module M00176, complete in this genome)
Step 1: Sulfate <=> Adenylyl sulfate. ATP + Sulfate <=> Diphosphate + Adenylyl sulfate (R00529, EC 2.7.7.4). Catalysed by bifunctional enzyme CysN/CysC: J421_6045; sulfate adenylyltransferase subunit 2: J421_6048.
Step 2: Adenylyl sulfate <=> 3'-Phosphoadenylyl sulfate. ATP + Adenylyl sulfate <=> ADP + 3'-Phosphoadenylyl sulfate (R00509, EC 2.7.1.25). Catalysed by adenylylsulfate kinase: J421_6047; bifunctional enzyme CysN/CysC: J421_6045.
Step 3: 3'-Phosphoadenylyl sulfate <=> Sulfite. Thioredoxin + 3'-Phosphoadenylyl sulfate <=> Thioredoxin disulfide + Sulfite + Adenosine 3',5'-bisphosphate (R02021, EC 1.8.4.8). Catalysed by phosphoadenosine phosphosulfate reductase: J421_1101.
Step 4: Sulfite <=> Hydrogen sulfide. Hydrogen sulfide + 6 Oxidized ferredoxin + 3 H2O <=> Sulfite + 6 Reduced ferredoxin + 6 H+ (R00859, EC 1.8.7.1). Catalysed by sulfite reductase (ferredoxin): J421_1102.

## Glycine cleavage system (module M00621, complete in this genome)
Step 1: Glycine + Lipoylprotein <=> [Protein]-S8-aminomethyldihydrolipoyllysine + CO2 (R03425, EC 1.4.4.2). Catalysed by glycine cleavage system P protein (glycine dehydrogenase): J421_2685.
Step 2: [Protein]-S8-aminomethyldihydrolipoyllysine + Tetrahydrofolate <=> Dihydrolipoylprotein + 5,10-Methylenetetrahydrofolate + Ammonia (R04125, EC 2.1.2.10). Catalysed by glycine cleavage system T protein (aminomethyltransferase): J421_3957.
Step 3: Dihydrolipoylprotein <=> Lipoylprotein. Dihydrolipoylprotein + NAD+ <=> Lipoylprotein + NADH + H+ (R03815, EC 1.8.1.4). Catalysed by dihydrolipoyl dehydrogenase: J421_2383, J421_2662.
Step 4: From the substrate of step 2: Glycine + Tetrahydrofolate <=> Ammonia + 5,10-Methylenetetrahydrofolate. Glycine + Tetrahydrofolate + NAD+ <=> 5,10-Methylenetetrahydrofolate + Ammonia + CO2 + NADH + H+ (R01221, EC 1.4.1.27). Catalysed by glycine cleavage system P protein (glycine dehydrogenase): J421_2685; dihydrolipoyl dehydrogenase: J421_2383, J421_2662; glycine cleavage system T protein (aminomethyltransferase): J421_3957; glycine cleavage system H protein: J421_2686.

## Galactose degradation, Leloir pathway, galactose => alpha-D-glucose-1P (module M00632, complete in this genome)
Step 1: D-Galactose <=> alpha-D-Galactose (R10619, EC 5.1.3.3). Catalysed by aldose 1-epimerase: J421_4507, J421_4838, J421_4872.
Step 2: alpha-D-Galactose <=> alpha-D-Galactose 1-phosphate. ATP + alpha-D-Galactose <=> ADP + alpha-D-Galactose 1-phosphate (R01092, EC 2.7.1.6). Catalysed by galactokinase: J421_4466.
Step 3: alpha-D-Galactose 1-phosphate + UDP-glucose <=> UDP-alpha-D-galactose + D-Glucose 1-phosphate. UDP-glucose + alpha-D-Galactose 1-phosphate <=> D-Glucose 1-phosphate + UDP-alpha-D-galactose (R00955, EC 2.7.7.12). Catalysed by UDPglucose--hexose-1-phosphate uridylyltransferase: J421_4465.
Step 4: UDP-alpha-D-galactose <=> UDP-glucose. UDP-glucose <=> UDP-alpha-D-galactose (R00291, EC 5.1.3.2). Catalysed by UDP-glucose 4-epimerase: J421_2960, J421_3555.

## Leucine biosynthesis, 2-oxoisovalerate => 2-oxoisocaproate (module M00432, complete in this genome)
Step 1: 3-Methyl-2-oxobutanoic acid + Acetyl-CoA <=> alpha-Isopropylmalate. alpha-Isopropylmalate + CoA <=> Acetyl-CoA + 3-Methyl-2-oxobutanoic acid + H2O (R01213, EC 2.3.3.13). Catalysed by 2-isopropylmalate synthase: J421_4809.
Step 2: alpha-Isopropylmalate => (2R,3S)-3-Isopropylmalate. alpha-Isopropylmalate <=> 2-Isopropylmaleate + H2O (R03968, EC 4.2.1.33). Catalysed by 3-isopropylmalate/(R)-2-methylmalate dehydratase large subunit: J421_4808; 3-isopropylmalate/(R)-2-methylmalate dehydratase small subunit: J421_4807. Then: (2R,3S)-3-Isopropylmalate <=> 2-Isopropylmaleate + H2O (R04001, EC 4.2.1.33). Catalysed by 3-isopropylmalate/(R)-2-methylmalate dehydratase large subunit: J421_4808; 3-isopropylmalate/(R)-2-methylmalate dehydratase small subunit: J421_4807.
Step 3: (2R,3S)-3-Isopropylmalate <=> 4-Methyl-2-oxopentanoate. (2R,3S)-3-Isopropylmalate + NAD+ <=> (2S)-2-Isopropyl-3-oxosuccinate + NADH + H+ (R04426, EC 1.1.1.85). Catalysed by 3-isopropylmalate dehydrogenase: J421_4806. Then: 4-Methyl-2-oxopentanoate + CO2 <=> (2S)-2-Isopropyl-3-oxosuccinate (R01652). Non-enzymatic.

## Fatty acid biosynthesis, initiation (module M00082, complete in this genome)
Step 1: Acetyl-CoA <=> Malonyl-CoA. ATP + Acetyl-CoA + HCO3- <=> ADP + Orthophosphate + Malonyl-CoA (R00742, EC 6.4.1.2). Catalysed by acetyl-CoA carboxylase, biotin carboxylase subunit: J421_3417, J421_3533; acetyl-CoA carboxylase carboxyl transferase subunit alpha: J421_2655; acetyl-CoA carboxylase carboxyl transferase subunit beta: J421_3393; acetyl-CoA carboxylase biotin carboxyl carrier protein: J421_3534.
Step 2: Malonyl-CoA <=> Malonyl-[acyl-carrier protein]. Malonyl-CoA + Acyl-carrier protein <=> CoA + Malonyl-[acyl-carrier protein] (R01626, EC 2.3.1.39). Catalysed by [acyl-carrier-protein] S-malonyltransferase: J421_3271.
Step 3: From the substrate of step 1: Acetyl-CoA <=> Acetyl-[acyl-carrier protein]. Reaction R01624. No gene is listed for this step.
Step 4: Acetyl-[acyl-carrier protein] + Malonyl-[acyl-carrier protein] <=> Acetoacetyl-[acp]. Reaction R04355 (J421_5458, J421_3268, J421_4185), as in step 1 of module M00083.
Alternative to steps 3-4: Acetyl-CoA + Malonyl-[acyl-carrier protein] <=> Acetoacetyl-[acp]. Acetyl-CoA + Malonyl-[acyl-carrier protein] <=> Acetoacetyl-[acp] + CoA + CO2 (R10707, EC 2.3.1.180). Catalysed by 3-oxoacyl-[acyl-carrier-protein] synthase III: J421_3272, J421_3732.

## Pyruvate oxidation, pyruvate => acetyl-CoA (module M00307, complete in this genome)
Step 1: Pyruvate + Thiamin diphosphate => 2-(alpha-Hydroxyethyl)thiamine diphosphate. Pyruvate + Thiamin diphosphate <=> 2-(alpha-Hydroxyethyl)thiamine diphosphate + CO2 (R00014, EC 1.2.4.1, 2.2.1.6). Catalysed by pyruvate dehydrogenase E1 component subunit alpha: J421_2668; pyruvate dehydrogenase E1 component subunit beta: J421_2667; acetolactate synthase I/II/III large subunit: J421_4799; acetolactate synthase I/III small subunit: J421_4800.
Step 2: 2-(alpha-Hydroxyethyl)thiamine diphosphate + Enzyme N6-(lipoyl)lysine <=> [Dihydrolipoyllysine-residue acetyltransferase] S-acetyldihydrolipoyllysine + Thiamin diphosphate (R03270, EC 1.2.4.1). Catalysed by pyruvate dehydrogenase E1 component subunit alpha: J421_2668; pyruvate dehydrogenase E1 component subunit beta: J421_2667.
Step 3: [Dihydrolipoyllysine-residue acetyltransferase] S-acetyldihydrolipoyllysine => Acetyl-CoA + Enzyme N6-(dihydrolipoyl)lysine. Acetyl-CoA + Enzyme N6-(dihydrolipoyl)lysine <=> CoA + [Dihydrolipoyllysine-residue acetyltransferase] S-acetyldihydrolipoyllysine (R02569, EC 2.3.1.12). Catalysed by pyruvate dehydrogenase E2 component (dihydrolipoyllysine-residue acetyltransferase): J421_2666, J421_3595.
